# Shigellosis - Klebsiella michiganensis RC10
KEGG pathway kmi05131
Organism: Klebsiella michiganensis RC10 (Prokaryotes > Bacteria > Enterobacteria > Klebsiella)
Projected from a reference pathway through KEGG orthologs, so not all of it need apply to this organism.
Class: Human Diseases > Infectious disease: bacterial

Shigellosis, or bacillary dysentery, is an intestinal infection caused by Shigella, a genus of enterobacteria. Shigella are potential food-borne pathogens that are capable of colonizing the intestinal epithelium by exploiting epithelial-cell functions and circumventing the host innate immune response. During basolateral entry into the host-cell cytoplasm, Shigella deliver a subset of effectors into the host cells through the type III secretion system. The effectors induce membrane ruffling through the stimulation of the Rac1-WAVE-Arp2/3 pathway, enabling bacterial entry into the epithelial cells. During multiplication within the cells, Shigella secrete another subset of effectors. VirG induces actin polymerization at one pole of the bacteria, allowing the bacteria to spread intracellularly and to infect adjacent cells. OspF, OspG and IpaH(9.8) downregulate the production of proinflammatory cytokines such as IL-8, helping bacteria circumvent the innate immune response.

[Genes]
* VW41_05540: flagellin [K02406]
* VW41_05545: flagellin [K02406]
* VW41_13675: flagellin [K02406]
* fimA (VW41_04230): type-1 fimbrial protein subunit A [K07345]
* VW41_09780: hypothetical protein [K07345]
* VW41_09925: hypothetical protein [K07345]
* fimA (VW41_20535): type-1 fimbrial protein subunit A [K07345]
